D-Glutamine and D-glutamate metabolism in Limosilactobacillus reuteri
Subsystem of Lactobacillus reuteri strain 105i (Tjmoutinho/Lactobacillus), a genome-scale metabolic model of Limosilactobacillus reuteri. It holds 3 reactions and 3 genes.
The model file names no subsystems; reactions are grouped by the subsystem or pathway that their identifiers have in BiGG, VMH, KEGG or MetaCyc, so a group may be only a fragment of its pathway.

reaction | equation | compartment | EC | gene rule | PMID
rxn00193_c: glutamate racemase | L-Glutamate <=> D-Glutamate | cytosol | 5.1.1.3 | 1598_._341_._peg_._674 or 1598_._341_._peg_._1995 | -
rxn02008_c: UDP-N-acetylmuramoyl-L-alanine:D-glutamate ligase(ADP-forming) | ATP + D-Glutamate + UDP-N-acetylmuramoyl-L-alanine => ADP + Phosphate + H+ + UDP-N-acetylmuramoyl-L-alanyl-D-glutamate | cytosol | 6.3.2.9 | 1598_._341_._peg_._2016 | -
rxn02286_c: UDP-N-acetylmuramate:L-alanine ligase (ADP-forming) | ATP + L-Alanine + UDP-MurNAc => ADP + Phosphate + H+ + UDP-N-acetylmuramoyl-L-alanine | cytosol | 6.3.2.8 | - | -

Genes: 1598_._341_._peg_._2016, 1598_._341_._peg_._674, 1598_._341_._peg_._1995